KBase model GCF_000550765.1: Terpenoid backbone biosynthesis
Organism: Komagataeibacter xylinus E25
12 reactions and 6 genes.
The model file names no subsystems; reactions are grouped by the subsystem or pathway that their identifiers have in BiGG, VMH, KEGG or MetaCyc, so a group may be only a fragment of its pathway.

1. dimethyallyl diphosphate:NADP+ oxidoreductase, EC 1.17.1.2
   NADPH + H+ + 1-Hydroxy-2-methyl-2-butenyl 4-diphosphate → H2O + NADP + DMAPP  (cytosol)
   Genes: H845_RS10200

2. Dimethylallyl-diphosphate:isopentenyl-diphosphate, EC 2.5.1.1
   Isopentenyldiphosphate + DMAPP → PPi + H+ + Geranyldiphosphate  (cytosol)
   Genes: H845_RS08605

3. Geranyl-diphosphate:isopentenyl-diphosphate geranyltrans-transferase, EC 2.5.1.10
   Isopentenyldiphosphate + Geranyldiphosphate → PPi + H+ + Farnesyldiphosphate  (cytosol)
   Genes: H845_RS08605

4. Undecaprenyl diphosphate synthase, EC 2.5.1.31
   8 Isopentenyldiphosphate + Farnesyldiphosphate ⇌ 8 PPi + 8 H+ + Bactoprenyl diphosphate  (cytosol)
   Genes: H845_RS02555

5. (2E,6E)-farnesyl-diphosphate:isopentenyl-diphosphate farnesyltranstransferase (adding 3 isopentenyl units), EC 2.5.1.83
   3 Isopentenyldiphosphate + Farnesyldiphosphate → 3 PPi + 3 H+ + all-trans-Hexaprenyl diphosphate  (cytosol)

6. 1-Deoxy-D-xylulose-5-phosphate isomeroreductase, EC 1.1.1.267
   NADP + 2-C-methyl-D-erythritol4-phosphate ⇌ NADPH + H+ + 1-deoxy-D-xylulose5-phosphate  (cytosol)
   Genes: H845_RS02565

7. 1-hydroxy-2-methyl-2-(E)-butenyl 4-diphosphate reductase (dmpp), EC 1.17.1.2
   NADH + H+ + 1-Hydroxy-2-methyl-2-butenyl 4-diphosphate → H2O + NAD + DMAPP  (cytosol)
   Genes: H845_RS10200

8. isopentenyl-diphosphate:NAD+ oxidoreductase, EC 1.17.1.2
   NADH + H+ + 1-Hydroxy-2-methyl-2-butenyl 4-diphosphate → H2O + NAD + Isopentenyldiphosphate  (cytosol)
   Genes: H845_RS10200

9. CTP: 2-C-Methyl-D-erythritol 4-phosphate cytidylyltransferase, EC 2.7.7.60
   CTP + 2-C-methyl-D-erythritol4-phosphate ⇌ PPi + 4--cytidine5-diphospho-2-C-methyl-D-erythritol  (cytosol)
   Genes: H845_RS02060

10. ATP:4-(Cytidine 5'-diphospho)-2-C-methyl-D-erythritol 2-phosphotransferase, EC 2.7.1.148
   ATP + 4--cytidine5-diphospho-2-C-methyl-D-erythritol ⇌ ADP + H+ + 2-phospho-4--cytidine5-diphospho-2-C-methyl-D-erythritol  (cytosol)
   Genes: H845_RS12915

11. 2-Phospho-4-(cytidine 5'-diphospho)-2-C-methyl-D-erythritol CMP-lyase (cyclizing), EC 4.6.1.12
   2-phospho-4--cytidine5-diphospho-2-C-methyl-D-erythritol ⇌ CMP + 2-C-methyl-D-erythritol2-4-cyclodiphosphate  (cytosol)
   Genes: H845_RS02060

12. isopentenyl-diphosphate:NAD(P)+ oxidoreductase, EC 1.17.1.2
   NADPH + H+ + 1-Hydroxy-2-methyl-2-butenyl 4-diphosphate → H2O + NADP + Isopentenyldiphosphate  (cytosol)
   Genes: H845_RS10200